AGORA 1.03 Clostridium sporosphaeroides DSM 1294: Glycolysis/gluconeogenesis
Organism: Clostridium sporosphaeroides DSM 1294
23 reactions and 31 genes.

- ethanol + NAD+ <=> acetaldehyde + H+ + NADH in the cytosol. alcohol dehydrogenase (ethanol) (EC 1.1.1.1, 1.1.1.71), encoded by (g.29574.CDS.3356 or g.29574.CDS.3034 or g.29574.CDS.2464 or g.29574.CDS.1462) or (g.29574.CDS.3356 or g.29574.CDS.2464 or g.29574.CDS.3034 or g.29574.CDS.1462).
- acetaldehyde + H2O + NAD+ => acetate + 2 H+ + NADH in the cytosol. Aldehyde Dehydrogenase (Acetaldehyde, NAD) (EC 1.2.1.3, 1.2.1.5), encoded by g.29574.CDS.2143.
- D-Glycerate 2-phosphate <=> H2O + Phosphoenolpyruvate in the cytosol. Enolase (EC 4.2.1.11), encoded by 1121334.3.peg.716.
- ADP + H+ + Phosphoenolpyruvate => ATP + pyruvate in the cytosol. Pyruvate Kinase (EC 2.7.1.40), encoded by g.29574.CDS.3144.
- (S)-lactate + NAD+ <=> H+ + NADH + pyruvate in the cytosol. L-Lactate Dehydrogenase (EC 1.1.1.27), encoded by (g.29574.CDS.324 or g.29574.CDS.2605) or (g.29574.CDS.2605 or g.29574.CDS.324).
- ATP + phosphate + pyruvate => AMP + H+ + Phosphoenolpyruvate + Diphosphate in the cytosol. Pyruvate,phosphate dikinase. (EC 2.7.9.1), encoded by g.29574.CDS.352.
- ATP + D-Glucose 1-phosphate + H+ => ADP alpha-D-glucoside(2-) + Diphosphate in the cytosol. glucose-1-phosphate adenylyltransferase (EC 2.7.7.27), encoded by g.29574.CDS.270 and g.29574.CDS.346.
- ATP + D-glucose => ADP + D-Glucose 6-phosphate + H+ in the cytosol. Hexokinase (D-Glucose:ATP) (EC 2.7.1.1, 2.7.1.2), encoded by 1121334.3.peg.1319.
- D-Glucose 6-phosphate <=> beta-D-glucose 6-phosphate in the cytosol. alpha-D-Glucose 6-phosphate ketol-isomerase (EC 5.1.3.15, 5.3.1.9), encoded by g.29574.CDS.2013.
- beta-D-glucose 6-phosphate <=> D-Fructose 6-phosphate in the cytosol. beta-D-Glucose 6-phosphate ketol-isomerase (EC 5.3.1.9), encoded by g.29574.CDS.2013.
- ATP + D-Fructose 6-phosphate => ADP + D-Fructose 1,6-bisphosphate + H+ in the cytosol. Phosphofructokinase (EC 2.7.1.11), encoded by 1121334.3.peg.297 or 1121334.3.peg.50.
- D-Fructose 1,6-bisphosphate <=> Dihydroxyacetone phosphate + Glyceraldehyde 3-phosphate in the cytosol. Fructose-Bisphosphate Aldolase (EC 4.1.2.13), encoded by 1121334.3.peg.1104.
- Dihydroxyacetone phosphate <=> Glyceraldehyde 3-phosphate in the cytosol. Triose-Phosphate Isomerase (EC 5.3.1.1), encoded by 1121334.3.peg.776.
- Glyceraldehyde 3-phosphate + NAD+ + phosphate <=> 3-Phospho-D-glyceroyl phosphate + H+ + NADH in the cytosol. Glyceraldehyde-3-Phosphate Dehydrogenase (EC 1.2.1.12, 1.2.1.59), encoded by 1121334.3.peg.765.
- 3-Phospho-D-glyceroyl phosphate <=> 2,3-bisphosphonato-D-glycerate(5-) + H+ in the cytosol. Diphosphoglyceromutase (EC 5.4.2.4), encoded by g.29574.CDS.765 or g.29574.CDS.2951.
- 3-Phospho-D-glycerate + ATP <=> 3-Phospho-D-glyceroyl phosphate + ADP in the cytosol. Phosphoglycerate Kinase (EC 2.7.2.3), encoded by 1121334.3.peg.775.
- D-Fructose 1,6-bisphosphate + H2O => D-Fructose 6-phosphate + phosphate in the cytosol. Fructose-Bisphosphatase (EC 3.1.3.11), encoded by 1121334.3.peg.3392.
- D-Glucose 6-phosphate <=> D-Fructose 6-phosphate in the cytosol. Glucose-6-Phosphate Isomerase (EC 5.3.1.9), encoded by 1121334.3.peg.2897.
- D-Glucose 1-phosphate <=> D-Glucose 6-phosphate in the cytosol. Phosphoglucomutase (EC 5.4.2.2, 5.4.2.5, 5.4.2.8), no gene assigned.
- ATP + beta D-glucose => ADP + beta-D-glucose 6-phosphate + H+ in the cytosol. ATPD-glucose 6-phosphotransferase, encoded by g.29574.CDS.1191.
- GTP + Oxaloacetate => CO2 + GDP + Phosphoenolpyruvate in the cytosol. Phosphoenolpyruvate Carboxykinase (GTP), encoded by 1121334.3.peg.884.
- ATP + D-Tagatose 6-phosphate => ADP + H+ + D-Tagatose 1,6-biphosphate in the cytosol. Phosphofructokinase (EC 2.7.1.11, 2.7.1.144, 2.7.1.56), encoded by g.29574.CDS.529 or g.29574.CDS.911.
- D-Glycerate 2-phosphate <=> 3-Phospho-D-glycerate in the cytosol. Phosphoglycerate Mutase (EC 5.4.2.1, 5.4.2.11, 5.4.2.12), encoded by 1121334.3.peg.2477 or 1121334.3.peg.777 or 1121334.3.peg.782.